KBase model GCF_000284295.1: Glycolysis / Gluconeogenesis
Organism: Actinoplanes missouriensis 431
22 reactions and 55 genes.
The model file names no subsystems; reactions are grouped by the subsystem or pathway that their identifiers have in BiGG, VMH, KEGG or MetaCyc, so a group may be only a fragment of its pathway.

1. Salicin 6-phosphate glucohydrolase (rxn03482_c0), EC 3.2.1.86
   H2O + Salicin-6P => beta-D-Glucose 6-phosphate + Saligenin  (cytosol)
   Genes: AMIS_RS27205

2. beta-D-Glucose 6-phosphate ketol-isomerase (rxn02380_c0), EC 5.3.1.9
   beta-D-Glucose 6-phosphate <=> D-fructose-6-phosphate  (cytosol)
   Genes: AMIS_RS24155

3. ATP:beta-D-glucose 6-phosphotransferase (rxn01169_c0), EC 2.7.1.1, 2.7.1.2
   ATP + beta-D-Glucose <=> ADP + H+ + beta-D-Glucose 6-phosphate  (cytosol)
   Genes: AMIS_RS29530

4. alpha-D-Glucose 6-phosphate ketol-isomerase (rxn01977_c0), EC 5.1.3.15, 5.3.1.9
   D-glucose-6-phosphate <=> beta-D-Glucose 6-phosphate  (cytosol)
   Genes: AMIS_RS24155

5. D-Glyceraldehyde-3-phosphate:NAD+ oxidoreductase(phosphorylating) (rxn00781_c0), EC 1.2.1.12, 1.2.1.59
   NAD + Phosphate + Glyceraldehyde3-phosphate <=> NADH + H+ + 1,3-Bisphospho-D-glycerate  (cytosol)
   Genes: AMIS_RS27055 and AMIS_RS06755 and AMIS_RS08105

6. ATP:3-phospho-D-glycerate 1-phosphotransferase (rxn01100_c0), EC 2.7.2.3
   ATP + 3-Phosphoglycerate <=> ADP + 1,3-Bisphospho-D-glycerate  (cytosol)
   Genes: AMIS_RS08110

7. GTP:oxaloacetate carboxy-lyase (adding GTP;phosphoenolpyruvate-forming) (rxn00305_c0), EC 4.1.1.32
   Oxaloacetate + GTP => CO2 + GDP + Phosphoenolpyruvate  (cytosol)
   Genes: AMIS_RS36695

8. ATP:pyruvate 2-O-phosphotransferase (rxn00148_c0), EC 2.7.1.40
   ATP + Pyruvate <=> ADP + Phosphoenolpyruvate + H+  (cytosol)
   Genes: AMIS_RS07915

9. 2-phospho-D-glycerate hydro-lyase (phosphoenolpyruvate-forming) (rxn00459_c0), EC 4.2.1.11
   2-Phospho-D-glycerate <=> H2O + Phosphoenolpyruvate  (cytosol)
   Genes: AMIS_RS03840

10. (S)-Lactate:NAD+ oxidoreductase (rxn00499_c0), EC 1.1.1.27
   NAD + L-Lactate <=> NADH + Pyruvate + H+  (cytosol)
   Genes: AMIS_RS12345

11. pyruvate:thiamin diphosphate acetaldehydetransferase (decarboxylating) (rxn00011_c0), EC 1.2.4.1, 2.2.1.6, 4.1.1.1
   Pyruvate + TPP + H+ => CO2 + 2-Hydroxyethyl-ThPP  (cytosol)
   Genes: AMIS_RS08660 or (AMIS_RS35130 and AMIS_RS35135) or (AMIS_RS21210 and AMIS_RS06630) or (AMIS_RS00390 and AMIS_RS00395 and AMIS_RS23110)

12. 2-(alpha-Hydroxyethyl)thiamine diphosphate:lipoamide (rxn02342_c0), EC 1.2.4.1
   Lipoamide + 2-Hydroxyethyl-ThPP <=> TPP + S-Acetyldihydrolipoamide  (cytosol)
   Genes: (AMIS_RS21210 and AMIS_RS06630) or (AMIS_RS00390 and AMIS_RS00395 and AMIS_RS23110)

13. rxn00544 (rxn00544_c0), EC 4.1.1.1
   TPP + Acetaldehyde <=> 2-Hydroxyethyl-ThPP  (cytosol)
   Genes: AMIS_RS08660

14. acetyl-CoA:enzyme N6-(dihydrolipoyl)lysine S-acetyltransferase (rxn01871_c0), EC 2.3.1.12
   Acetyl-CoA + Dihydrolipoamide <=> CoA + S-Acetyldihydrolipoamide  (cytosol)
   Genes: AMIS_RS00385

15. D-glyceraldehyde-3-phosphate aldose-ketose-isomerase (rxn00747_c0), EC 5.3.1.1
   Glyceraldehyde3-phosphate <=> Glycerone-phosphate  (cytosol)
   Genes: AMIS_RS08115

16. Arbutin 6-phosphate glucohydrolase (rxn03481_c0), EC 3.2.1.86
   H2O + Arbutin-6P => Quinol + beta-D-Glucose 6-phosphate  (cytosol)
   Genes: AMIS_RS27205

17. 2-Phospho-D-glycerate 2,3-phosphomutase (rxn01106_c0), EC 5.4.2.1, 5.4.2.11, 5.4.2.12
   2-Phospho-D-glycerate <=> 3-Phosphoglycerate  (cytosol)
   Genes: AMIS_RS08235 and AMIS_RS37495 and AMIS_RS17840 and AMIS_RS05820

18. Ethanol:NAD+ oxidoreductase (rxn00543_c0), EC 1.1.1.1, 1.1.1.71
   NAD + Ethanol <=> NADH + H+ + Acetaldehyde  (cytosol)
   Genes: AMIS_RS21630 and AMIS_RS04480 and AMIS_RS13340 and AMIS_RS16250 and AMIS_RS03680 and AMIS_RS22750 and AMIS_RS29015 and AMIS_RS35935 and AMIS_RS17715 and AMIS_RS10680 and AMIS_RS21215 and AMIS_RS36475

19. Acetaldehyde:NAD+ oxidoreductase (rxn00506_c0), EC 1.2.1.3, 1.2.1.5
   H2O + NAD + Acetaldehyde => NADH + Acetate + 2 H+  (cytosol)
   Genes: AMIS_RS10745 and AMIS_RS16150 and AMIS_RS36855 and AMIS_RS04325 and AMIS_RS24675 and AMIS_RS36860 and AMIS_RS11365 and AMIS_RS40510 and AMIS_RS36480 and AMIS_RS28155 and AMIS_RS28140 and AMIS_RS27610 and AMIS_RS35400

20. Acetate:CoA ligase (AMP-forming) (rxn00175_c0), EC 6.2.1.1
   ATP + CoA + Acetate <=> PPi + AMP + Acetyl-CoA + H+  (cytosol)
   Genes: AMIS_RS18715 and AMIS_RS01570 and AMIS_RS12615

21. alpha-D-Glucose 1-phosphate 1,6-phosphomutase (rxn00704_c0), EC 5.4.2.2, 5.4.2.5
   Glucose-1-phosphate <=> D-glucose-6-phosphate  (cytosol)
   Genes: AMIS_RS23680

22. D-glucose 1-epimerase (rxn01171_c0), EC 5.1.3.3
   D-Glucose <=> beta-D-Glucose  (cytosol)
   Genes: AMIS_RS11860